Tryptophan metabolism in Saccharomyces cerevisiae S288C
Subsystem of Results_151012_ethanol_0.25_iMM904_NADcorrected_1127_FTHFLm_YPEtoh_g_m_n_c (tlawrence3/Tasmanian-Devil), a genome-scale metabolic model of Saccharomyces cerevisiae S288C. It holds 6 reactions and 5 genes.
The model file names no subsystems; reactions are grouped by the subsystem or pathway that their identifiers have in BiGG, VMH, KEGG or MetaCyc, so a group may be only a fragment of its pathway.

1. L Tryptophanoxygen 2 3 oxidoreductase  decyclizing (R_TRPO2), EC 1.13.11.11, 1.13.11.52
   L_Tryptophan => L_Formylkynurenine  (cytosol)
   Genes: BNA2 [YJR078W]

2. N Formyl L kynurenine amidohydrolase (R_FKYNH), EC 3.5.1.9
   L_Formylkynurenine => L_Kynurenine + Formate  (cytosol)
   Genes: BNA7 [YDR428C]

3. Kynurenine 3 monooxygenase (R_KYN3OX), EC 1.14.13.9
   L_Kynurenine => 3 Hydroxy L kynurenine  (cytosol)
   Genes: BNA4 [YBL098W]

4. 3 Hydroxy L kynurenine hydrolase (R_HKYNH), EC 3.7.1.3
   3 Hydroxy L kynurenine => 3_Hydroxyanthranilate + L_Alanine  (cytosol)
   Genes: BNA5 [YLR231C]

5. 3 hydroxyanthranilate 3 4 dioxygenase (R_3HAO), EC 1.13.11.6
   3_Hydroxyanthranilate => 2 Amino 3 carboxymuconate semialdehyde  (cytosol)
   Genes: BNA1 [YJR025C]

6. Quinolinate Synthase  Eukaryotic (R_QUILSYN)
   2 Amino 3 carboxymuconate semialdehyde => Quinolinate  (cytosol)

Genes: BNA1, BNA7, BNA5, BNA4, BNA2